Aflatoxin biosynthesis in Aeromonas hydrophila subsp. hydrophila (strain ATCC 7966 / NCIB 9240)
Subsystem of Path2Models BMID000000141012, a genome-scale metabolic model of Aeromonas hydrophila subsp. hydrophila (strain ATCC 7966 / NCIB 9240). It holds 1 reaction and 4 genes.
The model assigns no subsystems; reactions are grouped by the KEGG pathway of their KEGG reaction, so a group may be only a fragment of its pathway. Arrows are two-way because the pipeline did not curate directions.

1. Acetyl-CoA:carbon-dioxide ligase (ADP-forming), EC 6.4.1.2
   H(+) + malonyl-CoA(5-) + ADP + phosphate ⇌ acetyl-CoA(4-) + ATP + bicarbonate  (intracellular)
   Genes: accA [AHA_1189] or accD [AHA_2679] or accB [AHA_3346] or accC [AHA_3347]
   KEGG R00742